B_producta (DriesClose/Validation-PaRMMoSaHN): tetrahydromethanopterin biosynthesis
Organism: an organism or community that the file does not name
4 reactions and 2 genes.

1. 2-amino-4-hydroxy-6-(D-erythro-1,2,3-trihydroxypropyl)-7,8-dihydropteridine glycolaldehyde-lyase (rxn02504_c0), EC 4.1.2.25
   Dihydroneopterin → Glycolaldehyde + 6-hydroxymethyl dihydropterin  (cytosol)
   Genes: OCPOBL_25720

2. ATP:2-amino-4-hydroxy-6-hydroxymethyl-7,8-dihydropteridine 6'-pyrophosphotransferase (rxn02503_c0), EC 2.7.6.3
   ATP + 6-hydroxymethyl dihydropterin → H+ + AMP + 2-Amino-4-hydroxy-6-hydroxymethyl-7-8-dihydropteridinediphosphate  (cytosol)
   Genes: OCPOBL_25720

3. 2-amino-4-hydroxy-6-hydroxymethyldihydropteridine diphosphokinase (rxn45543_c0), EC 2.7.6.3
   ATP + 2-amino-6-[1-hydroxyethyl]-7-methyl-7,8-dihydropterin → 2 H+ + AMP + [1-(2-amino-7-methyl-4-oxo-7,8-dihydro-3H-pteridin-6-yl)]ethyl diphosphate  (cytosol)
   Genes: OCPOBL_25720

4. 7,8-dihydropterin-6-yl-methyl-4-(?-D-ribofuranosyl)aminobenzene 5'-phosphate synthase (rxn46822_c0), EC 2.5.1.105
   [1-(2-amino-7-methyl-4-oxo-7,8-dihydro-3H-pteridin-6-yl)]ethyl diphosphate + (1S)-1-(4-aminophenyl)-1,4-anhydro-5-O-phosphonato-D-ribitol → PPi + [1-(2-amino-7-methyl-4-oxo-7,8-dihydro-3H-pteridin-6-yl)]ethyl-4-(beta-D-ribofuranosyl)aminobenzene 5'-phosphate  (cytosol)
   Genes: OCPOBL_05055